One subsystem of Gut microbiome atlas model msp_0383, a genome-scale metabolic model of Dialister succinatiphilus (metagenomic species pangenome msp_0383): 3 reactions.
The model file names no subsystems; reactions are grouped by the subsystem or pathway that their identifiers have in BiGG, VMH, KEGG or MetaCyc, so a group may be only a fragment of its pathway.

- H2O + NAD + 4-Trimethylammoniobutanal => NADH + 2 H+ + gamma-butyrobetaine in the cytosol. 4-Trimethylammoniobutanal:NAD+ 1-oxidoreductase (EC 1.2.1.3, 1.2.1.47), no gene assigned.
- Glycine + 4-Trimethylammoniobutanal <=> 3-Hydroxy-N6,N6,N6-trimethyl-L-lysine in the cytosol. 5,10-Methylenetetrahydrofolate:glycine hydroxymethyltransferase (EC 2.1.2.1, 4.1.2.-), no gene assigned.
- D-Lysine + 2-Oxo acid <=> H+ + 2-Oxo-6-aminocaproate + D-Amino acid in the cytosol. D-Lysine:2-oxocarboxylate aminotransferase (EC 2.6.1.21), no gene assigned.

Subsystem: Lysine degradation